A KEGG organism pathway
Organism: Sphingomonas melonis (Prokaryotes > Bacteria > Alphaproteobacteria > Sphingomonas) (part 4 of 7)
Derived from the reference map by orthology, which does not show that the pathway is active here.

Reaction sequence 57
7) Pyridoxine phosphate <=> Pyridoxal phosphate. Pyridoxine phosphate + Oxygen <=> Hydrogen peroxide + Pyridoxal phosphate (R00278, EC 1.4.3.5). Catalysed by pyridoxamine 5'-phosphate oxidase: BJP26_00035, BJP26_13570.

Reaction sequence 58 (genes listed for only part of it)
1) D-Glucose 1-phosphate <=> ADP-glucose. Reaction R00948 (BJP26_07980), as in step 3 of reaction sequence 31.
2) ADP-glucose <=> Amylose. Reaction R02421 (BJP26_07975), as in step 4 of reaction sequence 31.
3) Amylose <=> Starch. Reaction R02110 (BJP26_07985), as in step 5 of reaction sequence 31.
4) Starch <=> Maltodextrin. Starch + n H2O <=> (n+1) Maltodextrin (R11261, EC 3.2.1.68). Catalysed by isoamylase: BJP26_12970.
5) Maltodextrin <=> 1-alpha-D-[(1->4)-alpha-D-Glucosyl](n-1)-alpha-D-glucopyranoside. Reaction R01824. No gene is listed for this step.
6) 1-alpha-D-[(1->4)-alpha-D-Glucosyl](n-1)-alpha-D-glucopyranoside <=> alpha,alpha-Trehalose. 1-alpha-D-[(1->4)-alpha-D-Glucosyl](n-1)-alpha-D-glucopyranoside + H2O <=> alpha,alpha-Trehalose + Maltodextrin (R11256, EC 3.2.1.141). Catalysed by maltooligosyltrehalose trehalohydrolase: BJP26_12975.

Reaction sequence 59 (genes listed for only part of it)
1) Betaine <=> N,N-Dimethylglycine. Betaine + NADH + H+ + Oxygen <=> N,N-Dimethylglycine + NAD+ + Formaldehyde + H2O (R13016, EC 1.14.13.251). Catalysed by glycine betaine monooxygenase A: BJP26_09740; glycine betaine monooxygenase B: BJP26_09735.
2) N,N-Dimethylglycine <=> Sarcosine. Reaction R01564 or R01565 or R13028. No gene is listed for this step.
3) Sarcosine <=> Glycine. Sarcosine + H2O + Oxygen <=> Glycine + Formaldehyde + Hydrogen peroxide (R00610, EC 1.5.3.1). Catalysed by sarcosine oxidase, subunit alpha: BJP26_09795; sarcosine oxidase, subunit beta: BJP26_09805; sarcosine oxidase, subunit delta: BJP26_09800; sarcosine oxidase, subunit gamma: BJP26_09790. Alternatively: Sarcosine + Tetrahydrofolate + Oxygen <=> Glycine + 5,10-Methylenetetrahydrofolate + Hydrogen peroxide (R12967, EC 1.5.3.24). Catalysed by sarcosine oxidase, subunit alpha: BJP26_09795; sarcosine oxidase, subunit beta: BJP26_09805; sarcosine oxidase, subunit delta: BJP26_09800; sarcosine oxidase, subunit gamma: BJP26_09790.
4) Glycine <=> L-Serine. 5,10-Methylenetetrahydrofolate + Glycine + H2O <=> Tetrahydrofolate + L-Serine (R00945, EC 2.1.2.1). Catalysed by glycine hydroxymethyltransferase: glyA (BJP26_04490), glyA (BJP26_09810).
5) L-Serine <=> Pyruvate. L-Serine <=> Pyruvate + Ammonia (R00220, EC 4.3.1.17, 4.3.1.19). Catalysed by L-serine dehydratase: BJP26_09785, BJP26_13680; threonine dehydratase: BJP26_06210, BJP26_17325.

Reaction sequence 60 (genes listed for only part of it)
1) Ammonia <=> L-Glutamine. ATP + L-Glutamate + Ammonia <=> ADP + Orthophosphate + L-Glutamine (R00253, EC 6.3.1.2). Catalysed by glutamine synthetase: BJP26_05990.
2) L-Glutamine <=> Carbamoyl phosphate. 2 ATP + L-Glutamine + HCO3- + H2O <=> 2 ADP + Orthophosphate + L-Glutamate + Carbamoyl phosphate (R00575, EC 6.3.5.5). Catalysed by carbamoyl-phosphate synthase large subunit: BJP26_16740; carbamoyl-phosphate synthase small subunit: BJP26_16730.
3) Carbamoyl phosphate <=> L-Citrulline. Reaction R01398 (BJP26_05840), as in step 1 of reaction sequence 39.
4) L-Citrulline <=> N-(L-Arginino)succinate. Reaction R01954 (BJP26_00375), as in step 2 of reaction sequence 39.
5) N-(L-Arginino)succinate <=> L-Arginine. Reaction R01086 (BJP26_01505), as in step 3 of reaction sequence 39.
6) L-Arginine <=> CO2 + Ammonia. Reaction R13308. No gene is listed for this step.

Reaction sequence 61 (genes listed for only part of it)
1) D-Glucuronate <=> D-Fructuronate (R01482, EC 5.3.1.12). Catalysed by glucuronate isomerase: BJP26_13415.
2) D-Fructuronate <=> D-Mannonate. D-Mannonate + NAD+ <=> D-Fructuronate + NADH + H+ (R02454, EC 1.1.1.57). Catalysed by fructuronate reductase: BJP26_13430.
3) D-Mannonate <=> 2-Dehydro-3-deoxy-D-gluconate. Reaction R05606. No gene is listed for this step.
4) 2-Dehydro-3-deoxy-D-gluconate <=> 2-Dehydro-3-deoxy-6-phospho-D-gluconate. ATP + 2-Dehydro-3-deoxy-D-gluconate <=> ADP + 2-Dehydro-3-deoxy-6-phospho-D-gluconate (R01541, EC 2.7.1.45). Catalysed by 2-dehydro-3-deoxygluconokinase: BJP26_01800, BJP26_13400.
5) 2-Dehydro-3-deoxy-6-phospho-D-gluconate <=> Pyruvate + D-Glyceraldehyde 3-phosphate. Reaction R05605 (BJP26_09405), as in step 4 of reaction sequence 26.

Reaction sequence 62 (genes listed for only part of it)
1) L-Aspartate <=> Iminoaspartate. L-Aspartate + Oxygen <=> Iminoaspartate + Hydrogen peroxide (R00481, EC 1.4.3.16). Catalysed by L-aspartate oxidase: BJP26_02020.
2) Iminoaspartate <=> Quinolinate. Quinolinate + 2 H2O + Orthophosphate <=> Iminoaspartate + Glycerone phosphate (R04292, EC 2.5.1.72). Catalysed by quinolinate synthase: BJP26_17955.
3) Quinolinate <=> Nicotinate D-ribonucleotide. Nicotinate D-ribonucleotide + Diphosphate + CO2 <=> Quinolinate + 5-Phospho-alpha-D-ribose 1-diphosphate (R03348, EC 2.4.2.19). Catalysed by nicotinate-nucleotide pyrophosphorylase (carboxylating): BJP26_17960.
4) Nicotinate D-ribonucleotide <=> Deamino-NAD+. ATP + Nicotinate D-ribonucleotide <=> Diphosphate + Deamino-NAD+ (R03005, EC 2.7.7.18). Catalysed by nicotinate-nucleotide adenylyltransferase: BJP26_01915.
5) Deamino-NAD+ <=> NAD+. Reaction R00189 or R00257. No gene is listed for this step.

Reaction sequence 63
1) Sulfate <=> Adenylyl sulfate. ATP + Sulfate <=> Diphosphate + Adenylyl sulfate (R00529, EC 2.7.7.4). Catalysed by bifunctional enzyme CysN/CysC: BJP26_08950; sulfate adenylyltransferase subunit 2: BJP26_08945.
2) Adenylyl sulfate <=> 3'-Phosphoadenylyl sulfate. ATP + Adenylyl sulfate <=> ADP + 3'-Phosphoadenylyl sulfate (R00509, EC 2.7.1.25). Catalysed by bifunctional enzyme CysN/CysC: BJP26_08950.
3) 3'-Phosphoadenylyl sulfate <=> Sulfite. Thioredoxin + 3'-Phosphoadenylyl sulfate <=> Thioredoxin disulfide + Sulfite + Adenosine 3',5'-bisphosphate (R02021, EC 1.8.4.8). Catalysed by phosphoadenosine phosphosulfate reductase: BJP26_10640.
4) Sulfite <=> Hydrogen sulfide. Hydrogen sulfide + 3 NADP+ + 3 H2O <=> Sulfite + 3 NADPH + 3 H+ (R00858, EC 1.8.1.2). Catalysed by sulfite reductase (NADPH) flavoprotein alpha-component: BJP26_13180.

Reaction sequence 64 (genes listed for only part of it)
1) D-Galactonate <=> 2-Dehydro-3-deoxy-D-galactonate. Reaction R03033. No gene is listed for this step.
2) 2-Dehydro-3-deoxy-D-galactonate <=> 2-Dehydro-3-deoxy-6-phospho-D-galactonate. ATP + 2-Dehydro-3-deoxy-D-galactonate <=> ADP + 2-Dehydro-3-deoxy-6-phospho-D-galactonate (R03387, EC 2.7.1.58). Catalysed by 2-dehydro-3-deoxygalactonokinase: BJP26_00325.
3) 2-Dehydro-3-deoxy-6-phospho-D-galactonate <=> D-Glyceraldehyde 3-phosphate. 2-Dehydro-3-deoxy-6-phospho-D-galactonate <=> Pyruvate + D-Glyceraldehyde 3-phosphate (R01064, EC 4.1.2.21). Catalysed by 2-dehydro-3-deoxyphosphogalactonate aldolase: BJP26_00320.
4) D-Glyceraldehyde 3-phosphate <=> 3-Phospho-D-glyceroyl phosphate. Reaction R01061 (BJP26_10240), as in step 5 of reaction sequence 10.
5) 3-Phospho-D-glyceroyl phosphate <=> 3-Phospho-D-glycerate. Reaction R01512 (BJP26_10230), as in step 4 of reaction sequence 10.

Reaction sequence 65 (genes listed for only part of it)
1) D-Galacturonate <=> D-Tagaturonate (R01983, EC 5.3.1.12). Catalysed by glucuronate isomerase: BJP26_13415.
2) D-Tagaturonate <=> D-Altronate. Reaction R02555. No gene is listed for this step.
3) D-Altronate <=> 2-Dehydro-3-deoxy-D-gluconate. D-Altronate <=> 2-Dehydro-3-deoxy-D-gluconate + H2O (R01540, EC 4.2.1.7). Catalysed by altronate hydrolase: BJP26_13425.
4) 2-Dehydro-3-deoxy-D-gluconate <=> 2-Dehydro-3-deoxy-6-phospho-D-gluconate. Reaction R01541 (BJP26_01800, BJP26_13400), as in step 4 of reaction sequence 61.
5) 2-Dehydro-3-deoxy-6-phospho-D-gluconate <=> Pyruvate + D-Glyceraldehyde 3-phosphate. Reaction R05605 (BJP26_09405), as in step 4 of reaction sequence 26.

Reaction sequence 66 (genes listed for only part of it)
1) AMP <=> IMP. Reaction R00181. No gene is listed for this step.
2) IMP <=> Inosine. Reaction R01126. No gene is listed for this step.
3) From the substrate of step 1: AMP <=> Adenosine. Reaction R00183. No gene is listed for this step.
4) Adenosine <=> Inosine. Adenosine + H2O <=> Inosine + Ammonia (R01560, EC 3.5.4.4). Catalysed by purine-nucleoside/S-methyl-5'-thioadenosine phosphorylase / adenosine deaminase: BJP26_02135.
5) Inosine <=> Hypoxanthine. Inosine + Orthophosphate <=> Hypoxanthine + alpha-D-Ribose 1-phosphate (R01863, EC 2.4.2.1). Catalysed by purine-nucleoside/S-methyl-5'-thioadenosine phosphorylase / adenosine deaminase: BJP26_02135.
6) Hypoxanthine <=> Xanthine. Hypoxanthine + NAD+ + H2O <=> Xanthine + NADH + H+ (R01768, EC 1.17.1.4). Catalysed by xanthine dehydrogenase YagR molybdenum-binding subunit: BJP26_07810, BJP26_12865, BJP26_12870; xanthine dehydrogenase YagS FAD-binding subunit: BJP26_07815, BJP26_12860; xanthine dehydrogenase YagT iron-sulfur-binding subunit: BJP26_07820.
7) Xanthine <=> Urate. Xanthine + NAD+ + H2O <=> Urate + NADH + H+ (R02103, EC 1.17.1.4). Catalysed by xanthine dehydrogenase YagR molybdenum-binding subunit: BJP26_07810, BJP26_12865, BJP26_12870; xanthine dehydrogenase YagS FAD-binding subunit: BJP26_07815, BJP26_12860; xanthine dehydrogenase YagT iron-sulfur-binding subunit: BJP26_07820.

Reaction sequence 67
1) Chorismate <=> Prephenate (R01715, EC 5.4.99.5). Catalysed by chorismate mutase: BJP26_06580.
2) Prephenate <=> Phenylpyruvate. Prephenate <=> Phenylpyruvate + H2O + CO2 (R01373, EC 4.2.1.51). Catalysed by prephenate dehydratase: BJP26_00140.
3) Phenylpyruvate <=> L-Phenylalanine. L-Phenylalanine + 2-Oxoglutarate <=> Phenylpyruvate + L-Glutamate (R00694, EC 2.6.1.1, 2.6.1.9). Catalysed by aspartate aminotransferase: BJP26_04195; histidinol-phosphate aminotransferase: BJP26_02945.

Reaction sequence 68 (genes listed for only part of it)
1) L-Methionine <=> S-Adenosyl-L-methionine. Orthophosphate + Diphosphate + S-Adenosyl-L-methionine <=> ATP + L-Methionine + H2O (R00177, EC 2.5.1.6). Catalysed by S-adenosylmethionine synthetase: BJP26_12490.
2) S-Adenosyl-L-methionine <=> S-Adenosyl-L-homocysteine. S-Adenosyl-L-methionine + DNA cytosine <=> S-Adenosyl-L-homocysteine + 5-Methylcytosine in DNA (R04858, EC 2.1.1.37). Catalysed by DNA (cytosine-5)-methyltransferase 1: BJP26_19305.
3) S-Adenosyl-L-homocysteine <=> L-Homocysteine. S-Adenosyl-L-homocysteine + H2O <=> Adenosine + L-Homocysteine (R00192, EC 3.13.2.1). Catalysed by adenosylhomocysteinase: BJP26_07310.
4) L-Serine + L-Homocysteine <=> L-Cystathionine. Reaction R01290. No gene is listed for this step.

Reaction sequence 69 (genes listed for only part of it)
1) Sedoheptulose 7-phosphate <=> D-glycero-beta-D-manno-Heptose 7-phosphate. Reaction R05645. No gene is listed for this step.
2) D-glycero-beta-D-manno-Heptose 7-phosphate <=> D-glycero-beta-D-manno-Heptose 1,7-bisphosphate. ATP + D-glycero-beta-D-manno-Heptose 7-phosphate <=> ADP + D-glycero-beta-D-manno-Heptose 1,7-bisphosphate (R05646, EC 2.7.1.167). Catalysed by D-beta-D-heptose 7-phosphate kinase / D-beta-D-heptose 1-phosphate adenosyltransferase: BJP26_14065.
3) D-glycero-beta-D-manno-Heptose 1,7-bisphosphate <=> D-glycero-beta-D-manno-Heptose 1-phosphate. Reaction R05647. No gene is listed for this step.
4) D-glycero-beta-D-manno-Heptose 1-phosphate <=> ADP-D-glycero-beta-D-manno-heptose. ATP + D-glycero-beta-D-manno-Heptose 1-phosphate <=> Diphosphate + ADP-D-glycero-beta-D-manno-heptose (R05644, EC 2.7.7.70). Catalysed by D-beta-D-heptose 7-phosphate kinase / D-beta-D-heptose 1-phosphate adenosyltransferase: BJP26_14065.
5) ADP-D-glycero-beta-D-manno-heptose <=> ADP-L-glycero-beta-D-manno-heptose (R05176, EC 5.1.3.20). Catalysed by ADP-L-glycero-D-manno-heptose 6-epimerase: BJP26_14070.

Reaction sequence 70 (genes listed for only part of it)
1) Tetrahydrofolate <=> 5,10-Methylenetetrahydrofolate. Reaction R00945 (glyA), as in step 4 of reaction sequence 59.
2) 5,10-Methylenetetrahydrofolate <=> 5,10-Methenyltetrahydrofolate. 5,10-Methylenetetrahydrofolate + NADP+ <=> 5,10-Methenyltetrahydrofolate + NADPH (R01220, EC 1.5.1.5). Catalysed by methylenetetrahydrofolate dehydrogenase (NADP+) / methenyltetrahydrofolate cyclohydrolase: BJP26_02480.
3) 5,10-Methenyltetrahydrofolate <=> 10-Formyltetrahydrofolate. 5,10-Methenyltetrahydrofolate + H2O <=> 10-Formyltetrahydrofolate + H+ (R01655, EC 3.5.4.9). Catalysed by methylenetetrahydrofolate dehydrogenase (NADP+) / methenyltetrahydrofolate cyclohydrolase: BJP26_02480.
4) 10-Formyltetrahydrofolate <=> Tetrahydrofolate. Reaction R00943. No gene is listed for this step.

Reaction sequence 71 (genes listed for only part of it)
1) L-Valine <=> 3-Methyl-2-oxobutanoic acid. Reaction R01214 (BJP26_16255), as in step 5 of reaction sequence 5.
2) 3-Methyl-2-oxobutanoic acid <=> 2-Dehydropantoate. 5,10-Methylenetetrahydrofolate + 3-Methyl-2-oxobutanoic acid + H2O <=> Tetrahydrofolate + 2-Dehydropantoate (R01226, EC 2.1.2.11). Catalysed by 3-methyl-2-oxobutanoate hydroxymethyltransferase: BJP26_10745.
3) 2-Dehydropantoate <=> (R)-Pantoate. Reaction R02472. No gene is listed for this step.
4) New starting compound: L-Aspartate <=> beta-Alanine. Reaction R00489. No gene is listed for this step.
5) (R)-Pantoate + beta-Alanine <=> Pantothenate. ATP + (R)-Pantoate + beta-Alanine <=> AMP + Diphosphate + Pantothenate (R02473, EC 6.3.2.1). Catalysed by pantoate--beta-alanine ligase: BJP26_04430.

Reaction sequence 72
1) Phosphoenolpyruvate <=> Oxaloacetate. Orthophosphate + Oxaloacetate <=> H2O + Phosphoenolpyruvate + CO2 (R00345, EC 4.1.1.31). Catalysed by phosphoenolpyruvate carboxylase: BJP26_02565.
2) Oxaloacetate <=> L-Aspartate. L-Aspartate + 2-Oxoglutarate <=> Oxaloacetate + L-Glutamate (R00355, EC 2.6.1.1). Catalysed by aspartate aminotransferase: BJP26_04195.
3) L-Aspartate <=> Oxaloacetate. Reaction R00355 (BJP26_04195), as in step 2 of reaction sequence 72.
4) Oxaloacetate <=> Phosphoenolpyruvate. Reaction R00341 (BJP26_08570), as in step 1 of reaction sequence 10.

Reaction sequence 73 (genes listed for only part of it)
1) Pyruvate <=> (R)-2-Methylmalate. Reaction R07399. No gene is listed for this step.
2) (R)-2-Methylmalate <=> 2-Methylmaleate. (R)-2-Methylmalate <=> 2-Methylmaleate + H2O (R03896, EC 4.2.1.35). Catalysed by 3-isopropylmalate/(R)-2-methylmalate dehydratase large subunit: BJP26_17905; 3-isopropylmalate/(R)-2-methylmalate dehydratase small subunit: BJP26_17910.
3) 2-Methylmaleate <=> D-erythro-3-Methylmalate. 2-Methylmaleate + H2O <=> D-erythro-3-Methylmalate (R03898, EC 4.2.1.35). Catalysed by 3-isopropylmalate/(R)-2-methylmalate dehydratase large subunit: BJP26_17905; 3-isopropylmalate/(R)-2-methylmalate dehydratase small subunit: BJP26_17910.
4) D-erythro-3-Methylmalate <=> 2-Oxobutanoate. 2-Oxobutanoate + CO2 + NADH + H+ <=> D-erythro-3-Methylmalate + NAD+ (R00994, EC 1.1.1.85). Catalysed by 3-isopropylmalate dehydrogenase: BJP26_05770.

Reaction sequence 74 (genes listed for only part of it)
1) Nicotinate <=> 6-Hydroxynicotinate. Reaction R09473. No gene is listed for this step.
2) 6-Hydroxynicotinate <=> 2,5-Dihydroxypyridine. Reaction R08764. No gene is listed for this step.
3) 2,5-Dihydroxypyridine <=> N-Formylmaleamic acid. 2,5-Dihydroxypyridine + Oxygen <=> N-Formylmaleamic acid (R09125, EC 1.13.11.9). Catalysed by 2,5-dihydroxypyridine 5,6-dioxygenase: BJP26_14900.
4) N-Formylmaleamic acid <=> Maleamate. N-Formylmaleamic acid + H2O <=> Maleamate + Formate (R09126, EC 3.5.1.106). Catalysed by N-formylmaleamate deformylase: BJP26_14895.
5) Maleamate <=> Maleic acid. Maleic acid + Ammonia <=> Maleamate + H2O (R03540, EC 3.5.1.107). Catalysed by maleamate amidohydrolase: BJP26_14905.
6) Maleic acid <=> Fumarate. Reaction R01087. No gene is listed for this step.

Reaction sequence 75 (genes listed for only part of it)
1) L-Arginine <=> N2-Succinyl-L-arginine. Succinyl-CoA + L-Arginine <=> CoA + N2-Succinyl-L-arginine (R00832, EC 2.3.1.109). Catalysed by arginine N-succinyltransferase: BJP26_08930.
2) N2-Succinyl-L-arginine <=> N2-Succinyl-L-ornithine. N2-Succinyl-L-arginine + 2 H2O <=> N2-Succinyl-L-ornithine + CO2 + 2 Ammonia (R04189, EC 3.5.3.23). Catalysed by succinylarginine dihydrolase: BJP26_08935.
3) N2-Succinyl-L-ornithine <=> N-Succinyl-L-glutamate 5-semialdehyde. Reaction R04217. No gene is listed for this step.
4) N-Succinyl-L-glutamate 5-semialdehyde <=> N-Succinyl-L-glutamate. N-Succinyl-L-glutamate 5-semialdehyde + NAD+ + H2O <=> N-Succinyl-L-glutamate + NADH + H+ (R05049, EC 1.2.1.71). Catalysed by succinylglutamic semialdehyde dehydrogenase: BJP26_10610.
5) N-Succinyl-L-glutamate <=> L-Glutamate. Reaction R00411. No gene is listed for this step.

Reaction sequence 76 (genes listed for only part of it)
1) 5-(2-Hydroxyethyl)-4-methylthiazole <=> 4-Methyl-5-(2-phosphooxyethyl)thiazole. Reaction R04448. No gene is listed for this step.
2) New starting compound: 4-Amino-5-hydroxymethyl-2-methylpyrimidine <=> 4-Amino-2-methyl-5-(phosphooxymethyl)pyrimidine. ATP + 4-Amino-5-hydroxymethyl-2-methylpyrimidine <=> ADP + 4-Amino-2-methyl-5-(phosphooxymethyl)pyrimidine (R03471, EC 2.7.1.49). Catalysed by hydroxymethylpyrimidine/phosphomethylpyrimidine kinase: BJP26_01325.
3) 4-Amino-2-methyl-5-(phosphooxymethyl)pyrimidine <=> 4-Amino-5-hydroxymethyl-2-methylpyrimidine diphosphate. ATP + 4-Amino-2-methyl-5-(phosphooxymethyl)pyrimidine <=> ADP + 4-Amino-5-hydroxymethyl-2-methylpyrimidine diphosphate (R04509, EC 2.7.4.7). Catalysed by hydroxymethylpyrimidine/phosphomethylpyrimidine kinase: BJP26_01325.
4) 4-Amino-5-hydroxymethyl-2-methylpyrimidine diphosphate + 4-Methyl-5-(2-phosphooxyethyl)thiazole <=> Thiamin monophosphate. 4-Amino-5-hydroxymethyl-2-methylpyrimidine diphosphate + 4-Methyl-5-(2-phosphooxyethyl)thiazole <=> Diphosphate + Thiamin monophosphate (R03223, EC 2.5.1.3). Catalysed by thiamine-phosphate pyrophosphorylase: BJP26_03045, BJP26_10205.

Reaction sequence 77 (genes listed for only part of it)
1) 1,6-Anhydro-N-acetyl-beta-muramate <=> N-Acetylmuramic acid 6-phosphate. ATP + 1,6-Anhydro-N-acetyl-beta-muramate + H2O <=> ADP + N-Acetylmuramic acid 6-phosphate (R12755, EC 2.7.1.170). Catalysed by anhydro-N-acetylmuramic acid kinase: BJP26_09960.
2) N-Acetylmuramic acid 6-phosphate <=> N-Acetylmuramate. Reaction R11785. No gene is listed for this step.
3) N-Acetylmuramate <=> N-Acetylmuramic acid alpha-1-phosphate. N-Acetylmuramate + ATP <=> N-Acetylmuramic acid alpha-1-phosphate + ADP (R11024, EC 2.7.1.221). Catalysed by N-acetylmuramate 1-kinase: BJP26_07640.
4) N-Acetylmuramic acid alpha-1-phosphate <=> UDP-N-acetylmuramate. N-Acetylmuramic acid alpha-1-phosphate + UTP <=> UDP-N-acetylmuramate + Diphosphate (R11025, EC 2.7.7.99). Catalysed by N-acetyl-alpha-D-muramate 1-phosphate uridylyltransferase: BJP26_07645.

Reaction sequence 78 (genes listed for only part of it)
1) Dimethylallyl diphosphate + Isopentenyl diphosphate <=> Geranyl diphosphate. Dimethylallyl diphosphate + Isopentenyl diphosphate <=> Diphosphate + Geranyl diphosphate (R01658, EC 2.5.1.1). Catalysed by farnesyl diphosphate synthase: BJP26_00185.
2) Geranyl diphosphate + Isopentenyl diphosphate <=> trans,trans-Farnesyl diphosphate. Geranyl diphosphate + Isopentenyl diphosphate <=> Diphosphate + trans,trans-Farnesyl diphosphate (R02003, EC 2.5.1.10). Catalysed by farnesyl diphosphate synthase: BJP26_00185.
3) trans,trans-Farnesyl diphosphate + Isopentenyl diphosphate <=> Geranylgeranyl diphosphate. Reaction R02061. No gene is listed for this step.

Reaction sequence 79 (genes listed for only part of it)
1) Putrescine <=> N-Acetylputrescine. Reaction R01156. No gene is listed for this step.
2) N-Acetylputrescine <=> N4-Acetylaminobutanal. N-Acetylputrescine + H2O + Oxygen <=> N4-Acetylaminobutanal + Ammonia + Hydrogen peroxide (R04025, EC 1.4.3.4). Catalysed by monoamine oxidase: BJP26_17335.
3) N4-Acetylaminobutanal <=> 4-Acetamidobutanoate. N4-Acetylaminobutanal + NAD+ + H2O <=> 4-Acetamidobutanoate + NADH + H+ (R05050, EC 1.2.1.3). Catalysed by aldehyde dehydrogenase (NAD+): BJP26_16120.
4) 4-Acetamidobutanoate <=> 4-Aminobutanoate. Reaction R01987. No gene is listed for this step.

Reaction sequence 80 (genes listed for only part of it)
1) L-Glutamate <=> L-Glutamyl 5-phosphate. Reaction R00239. No gene is listed for this step.
2) L-Glutamyl 5-phosphate <=> L-Glutamate 5-semialdehyde. L-Glutamate 5-semialdehyde + Orthophosphate + NADP+ <=> L-Glutamyl 5-phosphate + NADPH + H+ (R03313, EC 1.2.1.41). Catalysed by glutamate-5-semialdehyde dehydrogenase: BJP26_01930.
3) L-Glutamate 5-semialdehyde <=> (S)-1-Pyrroline-5-carboxylate. L-Glutamate 5-semialdehyde <=> (S)-1-Pyrroline-5-carboxylate + H2O (R03314). Non-enzymatic.
4) (S)-1-Pyrroline-5-carboxylate <=> L-Proline. L-Proline + NADP+ <=> (S)-1-Pyrroline-5-carboxylate + NADPH + H+ (R01251, EC 1.5.1.2). Catalysed by pyrroline-5-carboxylate reductase: BJP26_16245.

Reaction sequence 81
1) Starch <=> D-Glucose 1-phosphate. Starch + Orthophosphate <=> Amylose + D-Glucose 1-phosphate (R02111, EC 2.4.1.1). Catalysed by glycogen phosphorylase: BJP26_07990; glycogen debranching enzyme: BJP26_07965.
2) D-Glucose 1-phosphate <=> D-Glucose 6-phosphate (R08639, EC 5.4.2.2). Catalysed by phosphoglucomutase: BJP26_07970.

Reaction sequence 82 (genes listed for only part of it)
1) D-Glucose 1-phosphate <=> dTDP-glucose. dTTP + D-Glucose 1-phosphate <=> Diphosphate + dTDP-glucose (R02328, EC 2.7.7.24). Catalysed by glucose-1-phosphate thymidylyltransferase: BJP26_13690.
2) dTDP-glucose <=> dTDP-4-oxo-6-deoxy-D-glucose. dTDP-glucose <=> dTDP-4-oxo-6-deoxy-D-glucose + H2O (R06513, EC 4.2.1.46). Catalysed by dTDP-glucose 4,6-dehydratase: BJP26_13685.
3) dTDP-4-oxo-6-deoxy-D-glucose <=> dTDP-4-dehydro-beta-L-rhamnose. Reaction R06514. No gene is listed for this step.
4) dTDP-4-dehydro-beta-L-rhamnose <=> dTDP-L-rhamnose. Reaction R02777. No gene is listed for this step.

Reaction sequence 83 (genes listed for only part of it)
1) Lycopene <=> delta-Carotene. Reaction R06963. No gene is listed for this step.
2) delta-Carotene <=> alpha-Carotene (R06962, EC 5.5.1.19). Catalysed by lycopene beta-cyclase: BJP26_05320.
3) alpha-Carotene <=> Zeinoxanthin. alpha-Carotene + 2 Reduced ferredoxin + H+ + Oxygen <=> Zeinoxanthin + 2 Oxidized ferredoxin + H2O (R07530, EC 1.14.15.24). Catalysed by beta-carotene 3-hydroxylase: BJP26_02830.
4) Zeinoxanthin <=> Lutein. Reaction R07531. No gene is listed for this step.

Further reactions
* Delta7-Avenasterol <=> 5-Dehydroavenasterol. Delta7-Avenasterol + 2 Ferrocytochrome b5 + Oxygen + 2 H+ <=> 5-Dehydroavenasterol + 2 Ferricytochrome b5 + 2 H2O (R07486, EC 1.14.19.20). Catalysed by Delta7-sterol 5-desaturase: BJP26_02355.
* Episterol <=> 5-Dehydroepisterol. Episterol + 2 Ferrocytochrome b5 + Oxygen + 2 H+ <=> 5-Dehydroepisterol + 2 Ferricytochrome b5 + 2 H2O (R07491, EC 1.14.19.20). Catalysed by Delta7-sterol 5-desaturase: BJP26_02355.
* 3-Oxopropanoate <=> 3-Hydroxypropanoate. 3-Hydroxypropanoate + NADP+ <=> 3-Oxopropanoate + NADPH + H+ (R09289, EC 1.1.1.-). Catalysed by 3-hydroxypropanoate dehydrogenase: BJP26_08845.
* 3-Hydroxypropionyl-CoA <=> Propenoyl-CoA. 3-Hydroxypropionyl-CoA <=> Propenoyl-CoA + H2O (R03045, EC 4.2.1.17). Catalysed by enoyl-CoA hydratase: BJP26_12920.
* Lathosterol <=> 7-Dehydrocholesterol. Lathosterol + 2 Ferrocytochrome b5 + Oxygen + 2 H+ <=> 7-Dehydrocholesterol + 2 Ferricytochrome b5 + 2 H2O (R07215, EC 1.14.19.20). Catalysed by Delta7-sterol 5-desaturase: BJP26_02355.
* 2-Hydroxymuconate <=> gamma-Oxalocrotonate (R03966, EC 5.3.2.6). Catalysed by 4-oxalocrotonate tautomerase: BJP26_06300.
* 2-Hydroxy-2,4-pentadienoate <=> 4-Hydroxy-2-oxopentanoate. 2-Hydroxy-2,4-pentadienoate + H2O <=> 4-Hydroxy-2-oxopentanoate (R02601, EC 4.2.1.80). Catalysed by 2-keto-4-pentenoate hydratase: BJP26_13435.
* 2-Hydroxy-5-methyl-cis,cis-muconate <=> 2-Oxo-5-methyl-cis-muconate (R05389, EC 5.3.2.6). Catalysed by 4-oxalocrotonate tautomerase: BJP26_06300.
* 3-Oxo-OPC8-CoA <=> OPC6-CoA. OPC6-CoA + Acetyl-CoA <=> CoA + 3-Oxo-OPC8-CoA (R07891, EC 2.3.1.16). Catalysed by acetyl-CoA acyltransferase: BJP26_07840.
* 3-Oxo-OPC6-CoA <=> OPC4-CoA. OPC4-CoA + Acetyl-CoA <=> CoA + 3-Oxo-OPC6-CoA (R07895, EC 2.3.1.16). Catalysed by acetyl-CoA acyltransferase: BJP26_07840.
* 3-Oxo-OPC4-CoA <=> (+)-7-Isojasmonic acid CoA. (+)-7-Isojasmonic acid CoA + Acetyl-CoA <=> CoA + 3-Oxo-OPC4-CoA (R07899, EC 2.3.1.16). Catalysed by acetyl-CoA acyltransferase: BJP26_07840.
* Acetoacetyl-CoA <=> (R)-3-Hydroxybutanoyl-CoA. (R)-3-Hydroxybutanoyl-CoA + NADP+ <=> Acetoacetyl-CoA + NADPH + H+ (R01977, EC 1.1.1.36). Catalysed by acetoacetyl-CoA reductase: BJP26_02115.
* (2S)-Ethylmalonyl-CoA <=> (2R)-Ethylmalonyl-CoA (R09979, EC 5.1.99.1). Catalysed by methylmalonyl-CoA/ethylmalonyl-CoA epimerase: BJP26_03600.
* 2-Oxoglutarate <=> L-Glutamate. L-Glutamate + NADP+ + H2O <=> 2-Oxoglutarate + Ammonia + NADPH + H+ (R00248, EC 1.4.1.13). Catalysed by glutamate synthase (NADPH) large chain: BJP26_04085; glutamate synthase (NADPH) small chain: BJP26_04075.
* 7,8-Dihydroneopterin <=> 6-(Hydroxymethyl)-7,8-dihydropterin. 7,8-Dihydroneopterin <=> Glycolaldehyde + 6-(Hydroxymethyl)-7,8-dihydropterin (R03504, EC 4.1.2.25). Catalysed by 7,8-dihydroneopterin aldolase/epimerase/oxygenase: BJP26_09745, BJP26_11080, BJP26_11345.
* 6-(Hydroxymethyl)-7,8-dihydropterin <=> Dihydropteroate. 6-(Hydroxymethyl)-7,8-dihydropterin + 4-Aminobenzoate <=> Dihydropteroate + H2O (R03066, EC 2.5.1.15). Catalysed by dihydropteroate synthase: BJP26_01310.
* 6-Hydroxymethyl-7,8-dihydropterin diphosphate <=> Dihydropteroate. 6-Hydroxymethyl-7,8-dihydropterin diphosphate + 4-Aminobenzoate <=> Diphosphate + Dihydropteroate (R03067, EC 2.5.1.15). Catalysed by dihydropteroate synthase: BJP26_01310.
* Dihydropteroate <=> Dihydrofolate. ATP + Dihydropteroate + L-Glutamate <=> ADP + Orthophosphate + Dihydrofolate (R02237, EC 6.3.2.12, 6.3.2.17). Catalysed by dihydrofolate synthase / folylpolyglutamate synthase: BJP26_07450.
* 5'-Methylthioadenosine <=> S-Methyl-5-thio-D-ribose 1-phosphate. 5'-Methylthioadenosine + Orthophosphate <=> Adenine + S-Methyl-5-thio-D-ribose 1-phosphate (R01402, EC 2.4.2.28). Catalysed by 5'-methylthioadenosine phosphorylase: BJP26_05880; purine-nucleoside/S-methyl-5'-thioadenosine phosphorylase / adenosine deaminase: BJP26_02135.
* Phosphoenolpyruvate <=> Pyruvate. ATP + Pyruvate <=> ADP + Phosphoenolpyruvate (R00200, EC 2.7.1.40). Catalysed by pyruvate kinase: BJP26_02660.
* Dolichyl phosphate D-mannose + [Protein]-L-serine <=> (Man)1 (Ser/Thr)1. Dolichyl phosphate D-mannose + [Protein]-L-serine <=> Dolichyl phosphate + G13027 (R07620, EC 2.4.1.109). Catalysed by dolichyl-phosphate-mannose-protein mannosyltransferase: BJP26_05780.
* 5-Oxopentanoate <=> Glutarate. 5-Oxopentanoate + NAD+ + H2O <=> Glutarate + NADH + H+ (R02401, EC 1.2.1.20). Catalysed by succinate-semialdehyde dehydrogenase / glutarate-semialdehyde dehydrogenase: BJP26_04895.
* Glutarate <=> Glutaryl-CoA. Glutarate + Succinyl-CoA <=> Glutaryl-CoA + Succinate (R13035, EC 2.8.3.-). Catalysed by glutaryl-CoA transferase: BJP26_10670.
* Hydrogenobyrinate a,c diamide <=> Cob(II)yrinate a,c diamide. Hydrogenobyrinate a,c diamide + Cobalt ion + ATP + H2O <=> Cob(II)yrinate a,c diamide + Orthophosphate + ADP + H+ (R05227, EC 6.6.1.2). Catalysed by cobaltochelatase CobN: BJP26_09680; cobaltochelatase CobS: BJP26_05640; cobaltochelatase CobT: BJP26_05645.
* Hydroxypyruvate <=> D-Glycerate. D-Glycerate + NAD+ <=> Hydroxypyruvate + NADH + H+ (R01388, EC 1.1.1.26). Catalysed by glyoxylate reductase: BJP26_10560.
* 2-Phosphoglycolate <=> Glycolate. 2-Phosphoglycolate + H2O <=> Glycolate + Orthophosphate (R01334, EC 3.1.3.18). Catalysed by phosphoglycolate phosphatase: BJP26_11890, BJP26_17780.
* Guanosine <=> alpha-D-Ribose 1-phosphate. Guanosine + Orthophosphate <=> Guanine + alpha-D-Ribose 1-phosphate (R02147, EC 2.4.2.1). Catalysed by purine-nucleoside/S-methyl-5'-thioadenosine phosphorylase / adenosine deaminase: BJP26_02135.
* 1-Deoxy-D-xylulose 5-phosphate + Iminoglycine + Thiocarboxy-[sulfur-carrier protein] <=> 2-[(2R,5Z)-2-Carboxy-4-methylthiazol-5(2H)-ylidene]ethyl phosphate. 1-Deoxy-D-xylulose 5-phosphate + Iminoglycine + Thiocarboxy-[sulfur-carrier protein] <=> 2-[(2R,5Z)-2-Carboxy-4-methylthiazol-5(2H)-ylidene]ethyl phosphate + Sulfur-carrier protein + 2 H2O (R10247, EC 2.8.1.10). Catalysed by thiazole synthase: BJP26_06025.
* 4-Amino-5-hydroxymethyl-2-methylpyrimidine diphosphate + 2-(2-Carboxy-4-methylthiazol-5-yl)ethyl phosphate <=> Thiamin monophosphate. 4-Amino-5-hydroxymethyl-2-methylpyrimidine diphosphate + 2-(2-Carboxy-4-methylthiazol-5-yl)ethyl phosphate <=> Thiamin monophosphate + Diphosphate + CO2 (R10712, EC 2.5.1.3). Catalysed by thiamine-phosphate pyrophosphorylase: BJP26_03045, BJP26_10205.
* Demethylmenaquinol <=> Menaquinol. Demethylmenaquinol + S-Adenosyl-L-methionine <=> Menaquinol + S-Adenosyl-L-homocysteine (R09736, EC 2.1.1.163). Catalysed by demethylmenaquinone methyltransferase / 2-methoxy-6-polyprenyl-1,4-benzoquinol methylase: ubiE.
* D-Xylulose <=> D-Xylulose 5-phosphate. ATP + D-Xylulose <=> ADP + D-Xylulose 5-phosphate (R01639, EC 2.7.1.17). Catalysed by xylulokinase: BJP26_13015.
* Cob(II)yrinate a,c diamide <=> Adenosyl cobyrinate a,c diamide. 2 ATP + 2 Cob(II)yrinate a,c diamide + [Reduced NADPH---hemoprotein reductase] <=> 2 Triphosphate + 2 Adenosyl cobyrinate a,c diamide + [Oxidized NADPH---hemoprotein reductase] (R12184, EC 2.5.1.17). Catalysed by cob(I)alamin adenosyltransferase: BJP26_02540.
* trans-Cinnamate <=> cis-3-(3-Carboxyethenyl)-3,5-cyclohexadiene-1,2-diol. trans-Cinnamate + Oxygen + NADH + H+ <=> cis-3-(3-Carboxyethenyl)-3,5-cyclohexadiene-1,2-diol + NAD+ (R06783, EC 1.14.12.19). Catalysed by 3-phenylpropionate/trans-cinnamate dioxygenase ferredoxin reductase component: BJP26_09355.
* trans-3-Hydroxycinnamate <=> trans-2,3-Dihydroxycinnamate. trans-3-Hydroxycinnamate + Oxygen + NADH + H+ <=> trans-2,3-Dihydroxycinnamate + H2O + NAD+ (R06787, EC 1.14.13.127). Catalysed by 3-(3-hydroxy-phenyl)propionate hydroxylase: BJP26_14910.
* 4-Methylbenzyl alcohol <=> p-Tolualdehyde. 4-Methylbenzyl alcohol + NAD+ <=> p-Tolualdehyde + NADH + H+ (R05282, EC 1.1.1.90). Catalysed by aryl-alcohol dehydrogenase: BJP26_16315.

Name of this pathway: Metabolic pathways - Sphingomonas melonis
KEGG pathway smy01100
